2,5-dichlorotoluene degradation in Isoalcanivorax pacificus
Subsystem of Alcanivorax-pacificus (paromita98/RECONSTRUCTION-OF-GENOME-SCALE-METABOLIC-MODEL), a genome-scale metabolic model of Isoalcanivorax pacificus. It holds 4 reactions.

1. rxn04646, EC 1.14.12.26
   H+ + O2 + NADH + Trichlorobenzene A -> NAD + 3,4,6-Trichloro-cis-1,2-dihydroxycyclohexa-3,5-diene  (cytosol)

2. rxn04671, EC 1.14.12.26
   H+ + O2 + NADH + Chlorobenzene -> NAD + 3-Chloro-cis-1,2-dihydroxycyclohexa-3,5-diene  (cytosol)

3. RXN-9853, EC 1.14.12.26
   H+ + O2 + NADH + 1,3-Dichlorobenzene -> NAD + (1R,2S)-3,5-dichlorocyclohexa-3,5-diene-1,2-diol  (cytosol)

4. RXN-9878, EC 1.14.12.26
   H+ + O2 + NADH + o-Dichlorobenzene -> NAD + (1R,2S)-3,4-dichlorocyclohexa-3,5-diene-1,2-diol  (cytosol)